Reactions with no subsystem in an organism or community that the file does not name
Subsystem of 6D03 (sirno/niche_expansion_data), a genome-scale metabolic model of an organism or community that the file does not name. It holds 14 reactions and 16 genes.

reaction | equation | compartment | EC | gene rule | PMID
Alcohol dehydrogenase (propanol) | Nicotinamide adenine dinucleotide + 1-Propanol <-> H+ + Nicotinamide adenine dinucleotide - reduced + Propanal | cytosol | 1.1.1.202 | SEED_fig_666_1451_peg_1259 | -
Oxygen Independent coproporphyrinogen-III oxidase | 2 S-Adenosyl-L-methionine + Coproporphyrinogen III + 2 Nicotinamide adenine dinucleotide phosphate - reduced + 2 Ferredoxin (oxidized form 4:2) -> 2 CO2 + 2 5'-Deoxyadenosine + 2 H+ + 2 L-Methionine + 2 Nicotinamide adenine dinucleotide phosphate + Protoporphyrinogen IX + 2 Ferredoxin (reduced form 4:2) | cytosol | - | SEED_fig_666_1451_peg_1287 | -
Biomass reaction | 0.000215957 10-Formyltetrahydrofolate + 0.497466 L-Alanine + 0.000215957 S-Adenosyl-L-methionine + 0.286451 L-Arginine + 0.233442 L-Asparagine + 0.233442 L-Aspartate + 52.4155 ATP + 0.00504062 Calcium + 0.00504062 Chloride + 0.000557809 Coenzyme A + 9.68419e-05 Co2+ + 0.129292 CTP + 0.000686609 Cu2+ + 0.0886878 L-Cysteine + 0.0253397 DATP + 0.0261638 DCTP + 0.0261638 DGTP + 0.0253397 DTTP + 0.000215957 Flavin adenine dinucleotide oxidized + 0.00650293 Fe2+ + 0.00756142 Fe3+ + 0.254849 L-Glutamine + 0.254849 L-Glutamate + 0.59329 Glycine + 0.208303 GTP + 47.0666 H2O + 0.0917461 L-Histidine + 0.281354 L-Isoleucine + 0.189029 Potassium + 0.436303 L-Leucine + 0.332324 L-Lysine + 0.148832 L-Methionine + 0.00840103 Magnesium + 0.000215957 5,10-Methylenetetrahydrofolate + 0.000669178 Mn2+ + 9.68419e-05 Menaquinol 8 + 0.00177318 Nicotinamide adenine dinucleotide + 0.000432883 Nicotinamide adenine dinucleotide phosphate + 0.179414 L-Phenylalanine + 0.214074 L-Proline + 0.000215957 Pyridoxal 5'-phosphate + 0.000215957 Riboflavin + 0.208977 L-Serine + 0.004201 Sulfate + 0.000215957 5,6,7,8-Tetrahydrofolate + 0.000215957 Thiamine diphosphate + 0.245675 L-Threonine + 0.0550478 L-Tryptophan + 0.133541 L-Tyrosine + 0.0968419 Undecaprenyl-diphospho-N-acetylmuramoyl-(N-acetylglucosamine)-L-ala-D-glu-meso-2,6-diaminopimeloyl-D-ala-D-ala + 0.139553 UTP + 0.409798 L-Valine + 0.000330231 Zinc -> 52.2462 ADP + 52.2462 H+ + 52.242 Phosphate + 0.749462 Diphosphate | cytosol | - | - | -
Flavodoxin reductase (NADPH) | H+ + Nicotinamide adenine dinucleotide phosphate - reduced + Flavodoxin (oxidized) - obsolete -> Nicotinamide adenine dinucleotide phosphate + Flavodoxin (reduced) - obsolete | cytosol | 1.19.1.1, 1.19.1. | SEED_fig_666_1451_peg_1549 or SEED_fig_666_1451_peg_2916 or (SEED_fig_666_1451_peg_1549 and SEED_fig_666_1451_peg_287) or (SEED_fig_666_1451_peg_1741 and SEED_fig_666_1451_peg_337) or (SEED_fig_666_1451_peg_287 and SEED_fig_666_1451_peg_2916) or (SEED_fig_666_1451_peg_337 and SEED_fig_666_1451_peg_5386) | -
Glutaredoxin reductase | Glutaredoxin (oxidized) + 2 Reduced glutathione -> Glutaredoxin (reduced) + Oxidized glutathione | cytosol | 1.8.4.2 | SEED_fig_666_1451_peg_1788 or SEED_fig_666_1451_peg_3951 or SEED_fig_666_1451_peg_4457 or SEED_fig_666_1451_peg_561 | -
SCYSSL | 2 Reduced glutathione + S-Sulfo-L-cysteine <-> L-Cysteine + Oxidized glutathione + H+ + Sulfite | cytosol | - | - | -
Acetohydroxy acid isomeroreductase | (S)-2-Acetolactate + H+ + Nicotinamide adenine dinucleotide phosphate - reduced -> (R)-2,3-Dihydroxy-3-methylbutanoate + Nicotinamide adenine dinucleotide phosphate | cytosol | 1.1.1.86 | SEED_fig_666_1451_peg_4422 | -
3-ketoacyl-CoA thiolase | 3-Oxohexanoyl-CoA + Coenzyme A -> Acetyl-CoA + Butanoyl-CoA | cytosol | 2.3.1.9 | SEED_fig_666_1451_peg_1932 or SEED_fig_666_1451_peg_4904 | -
3-ketoacyl-CoA thiolase | 3-Oxooctanoyl-CoA + Coenzyme A -> Acetyl-CoA + Hexanoyl-CoA (n-C6:0CoA) | cytosol | 2.3.1.9 | SEED_fig_666_1451_peg_1932 or SEED_fig_666_1451_peg_4904 | -
3-ketoacyl-CoA thiolase | 3-Oxodecanoyl-CoA + Coenzyme A -> Acetyl-CoA + Octanoyl-CoA (n-C8:0CoA) | cytosol | 2.3.1.9 | SEED_fig_666_1451_peg_1932 or SEED_fig_666_1451_peg_4904 | -
3-ketoacyl-CoA thiolase | 3-Oxododecanoyl-CoA + Coenzyme A -> Acetyl-CoA + Decanoyl-CoA (n-C10:0CoA) | cytosol | 2.3.1.9 | SEED_fig_666_1451_peg_1932 or SEED_fig_666_1451_peg_4904 | -
3-ketoacyl-CoA thiolase | 3-Oxotetradecanoyl-CoA + Coenzyme A -> Acetyl-CoA + Dodecanoyl-CoA (n-C12:0CoA) | cytosol | 2.3.1.9 | SEED_fig_666_1451_peg_1932 or SEED_fig_666_1451_peg_4904 | -
3-ketoacyl-CoA thiolase | 3-Oxohexadecanoyl-CoA + Coenzyme A -> Acetyl-CoA + Tetradecanoyl-CoA (n-C14:0CoA) | cytosol | 2.3.1.9 | SEED_fig_666_1451_peg_1932 or SEED_fig_666_1451_peg_4904 | -
NADH oxidase | H+ + Nicotinamide adenine dinucleotide - reduced + O2 -> Hydrogen peroxide + Nicotinamide adenine dinucleotide | cytosol | 1.6.3.3 | SEED_fig_666_1451_peg_217 | -

Genes: SEED_fig_666_1451_peg_1259, SEED_fig_666_1451_peg_1287, SEED_fig_666_1451_peg_1549, SEED_fig_666_1451_peg_2916, SEED_fig_666_1451_peg_287, SEED_fig_666_1451_peg_1741, SEED_fig_666_1451_peg_337, SEED_fig_666_1451_peg_5386, SEED_fig_666_1451_peg_1788, SEED_fig_666_1451_peg_3951, SEED_fig_666_1451_peg_4457, SEED_fig_666_1451_peg_561, SEED_fig_666_1451_peg_4422, SEED_fig_666_1451_peg_1932, SEED_fig_666_1451_peg_4904, SEED_fig_666_1451_peg_217